Pathway: Nucleotide metabolism - Anaerostipes caccae
KEGG pathway acac01232
Organism: Anaerostipes caccae (Prokaryotes > Bacteria > Clostridia > Anaerostipes)
Projected from a reference pathway through KEGG orthologs, so not all of it need apply to this organism.
Class: Pathway map

[Adenine ribonucleotide degradation, AMP => Urate (module M00958, complete in this genome)]
Step 1: AMP => IMP. Reaction R00181. No gene is listed for this step.
Step 2: IMP => Inosine. IMP + H2O <=> Inosine + Orthophosphate (R01126, EC 3.1.3.5). Catalysed by 5'-nucleotidase / UDP-sugar diphosphatase: EYQ97_07280.
Step 3: From the substrate of step 1: AMP => Adenosine. AMP + H2O <=> Adenosine + Orthophosphate (R00183, EC 3.1.3.5). Catalysed by 5'-nucleotidase / UDP-sugar diphosphatase: EYQ97_07280.
Step 4: Adenosine => Inosine. Adenosine + H2O <=> Inosine + Ammonia (R01560, EC 3.5.4.4). Catalysed by purine-nucleoside/S-methyl-5'-thioadenosine phosphorylase / adenosine deaminase: pgeF (EYQ97_10515).
Step 5: Inosine <=> Hypoxanthine. Inosine + Orthophosphate <=> Hypoxanthine + alpha-D-Ribose 1-phosphate (R01863, EC 2.4.2.1). Catalysed by purine-nucleoside phosphorylase: EYQ97_08660; purine-nucleoside/S-methyl-5'-thioadenosine phosphorylase / adenosine deaminase: pgeF.
Step 6: Hypoxanthine => Xanthine. Hypoxanthine + NAD+ + H2O <=> Xanthine + NADH + H+ (R01768, EC 1.17.1.4). Catalysed by xanthine dehydrogenase molybdenum-binding subunit: xdhA (EYQ97_04375); xanthine dehydrogenase FAD-binding subunit: EYQ97_00890, xdhB (EYQ97_04370); xanthine dehydrogenase iron-sulfur-binding subunit: EYQ97_04365.
Step 7: Xanthine => Urate. Xanthine + NAD+ + H2O <=> Urate + NADH + H+ (R02103, EC 1.17.1.4). Catalysed by xanthine dehydrogenase molybdenum-binding subunit: xdhA; xanthine dehydrogenase FAD-binding subunit: EYQ97_00890, xdhB; xanthine dehydrogenase iron-sulfur-binding subunit: EYQ97_04365.

[Guanine ribonucleotide degradation, GMP => Urate (module M00959, complete in this genome)]
Step 1: GMP => Guanosine. GMP + H2O <=> Guanosine + Orthophosphate (R01227, EC 3.1.3.5). Catalysed by 5'-nucleotidase / UDP-sugar diphosphatase: EYQ97_07280.
Step 2: Guanosine <=> Guanine. Guanosine + Orthophosphate <=> Guanine + alpha-D-Ribose 1-phosphate (R02147, EC 2.4.2.1). Catalysed by purine-nucleoside phosphorylase: EYQ97_08660; purine-nucleoside/S-methyl-5'-thioadenosine phosphorylase / adenosine deaminase: pgeF.
Step 3: Guanine => Xanthine. Guanine + H2O <=> Xanthine + Ammonia (R01676, EC 3.5.4.3). Catalysed by guanine deaminase: EYQ97_11240.
Step 4: Xanthine => Urate. Reaction R02103 (xdhA, EYQ97_00890, xdhB, EYQ97_04365), as in step 7 of module M00958.

[Guanine ribonucleotide biosynthesis, IMP => GDP,GTP (module M00050, partly present)]
Step 1: IMP => Xanthosine 5'-phosphate. IMP + NAD+ + H2O <=> Xanthosine 5'-phosphate + NADH + H+ (R01130, EC 1.1.1.205). Catalysed by IMP dehydrogenase: guaB (EYQ97_05110).
Step 2: Xanthosine 5'-phosphate => GMP. ATP + Xanthosine 5'-phosphate + Ammonia <=> AMP + Diphosphate + GMP (R01230, EC 6.3.5.2). Catalysed by GMP synthase (glutamine-hydrolysing): guaA (EYQ97_16600). Alternatively: ATP + Xanthosine 5'-phosphate + L-Glutamine + H2O <=> AMP + Diphosphate + GMP + L-Glutamate (R01231, EC 6.3.5.2). Catalysed by GMP synthase (glutamine-hydrolysing): guaA.
Step 3: GMP <=> GDP. ATP + GMP <=> ADP + GDP (R00332, EC 2.7.4.8). Catalysed by guanylate kinase: EYQ97_10395.
Step 4: GDP <=> GTP. Reaction R00330. No gene is listed for this step.

[Deoxyribonucleotide biosynthesis, ADP/GDP/CDP/UDP => dATP/dGTP/dCTP/dUTP (module M00053, partly present)]
Step 1: ADP => dADP. dADP + Thioredoxin disulfide + H2O <=> Thioredoxin + ADP (R02017, EC 1.17.4.1). Catalysed by ribonucleoside-diphosphate reductase alpha chain: EYQ97_01310; ribonucleoside-diphosphate reductase beta chain: EYQ97_01305.
Step 2: dADP <=> dATP. Reaction R01137. No gene is listed for this step.
Step 3: New starting compound: GDP => dGDP. dGDP + Thioredoxin disulfide + H2O <=> GDP + Thioredoxin (R02019, EC 1.17.4.1). Catalysed by ribonucleoside-diphosphate reductase alpha chain: EYQ97_01310; ribonucleoside-diphosphate reductase beta chain: EYQ97_01305.
Step 4: dGDP <=> dGTP. Reaction R01857. No gene is listed for this step.
Step 5: New starting compound: CDP => dCDP. dCDP + Thioredoxin disulfide + H2O <=> Thioredoxin + CDP (R02024, EC 1.17.4.1). Catalysed by ribonucleoside-diphosphate reductase alpha chain: EYQ97_01310; ribonucleoside-diphosphate reductase beta chain: EYQ97_01305.
Step 6: dCDP <=> dCTP. Reaction R02326. No gene is listed for this step.
Step 7: New starting compound: UDP <=> dUDP. dUDP + Thioredoxin disulfide + H2O <=> Thioredoxin + UDP (R02018, EC 1.17.4.1). Catalysed by ribonucleoside-diphosphate reductase alpha chain: EYQ97_01310; ribonucleoside-diphosphate reductase beta chain: EYQ97_01305.
Step 8: dUDP <=> dUTP. Reaction R02331. No gene is listed for this step.

[Pyrimidine deoxyribonucleotide biosynthesis, UDP => dTTP (module M00938, partly present)]
Step 1: UDP <=> dUDP. Reaction R02018 (EYQ97_01310, EYQ97_01305), as in step 7 of module M00053.
Step 2: dUDP <=> dUTP. Reaction R02331. No gene is listed for this step.
Step 3: dUTP => dUMP. dUTP + H2O <=> dUMP + Diphosphate (R02100, EC 3.6.1.23). Catalysed by dUTP diphosphatase: EYQ97_00225.
Step 4: dUMP => dTMP. dUMP + 5,10-Methylenetetrahydrofolate <=> Dihydrofolate + dTMP (R02101, EC 2.1.1.45). Catalysed by thymidylate synthase: thyA (EYQ97_04575).
Step 5: dTMP => dTDP. ATP + dTMP <=> ADP + dTDP (R02094, EC 2.7.4.9). Catalysed by dTMP kinase: EYQ97_17105.
Step 6: dTDP <=> dTTP. Reaction R02093. No gene is listed for this step.

[Adenine ribonucleotide biosynthesis, IMP => ADP,ATP (module M00049, partly present)]
Step 1: IMP => N6-(1,2-Dicarboxyethyl)-AMP. GTP + IMP + L-Aspartate <=> GDP + Orthophosphate + N6-(1,2-Dicarboxyethyl)-AMP (R01135, EC 6.3.4.4). Catalysed by adenylosuccinate synthase: EYQ97_13120.
Step 2: N6-(1,2-Dicarboxyethyl)-AMP => AMP. N6-(1,2-Dicarboxyethyl)-AMP <=> Fumarate + AMP (R01083, EC 4.3.2.2). Catalysed by adenylosuccinate lyase: EYQ97_13225.
Step 3: AMP <=> ADP. ATP + AMP <=> 2 ADP (R00127, EC 2.7.4.3). Catalysed by adenylate kinase: EYQ97_01800.
Step 4: ADP <=> ATP. Reaction R00331. No gene is listed for this step.

[Pyrimidine ribonucleotide biosynthesis, UMP => UDP/UTP,CDP/CTP (module M00052, partly present)]
Step 1: UMP <=> UDP. ATP + UMP <=> ADP + UDP (R00158, EC 2.7.4.22). Catalysed by uridylate kinase: pyrH (EYQ97_08645).
Step 2: UDP <=> UTP. Reaction R00156. No gene is listed for this step.
Step 3: UTP => CTP. ATP + UTP + Ammonia <=> ADP + Orthophosphate + CTP (R00571, EC 6.3.4.2). Catalysed by CTP synthase: EYQ97_02365. Alternatively: ATP + UTP + L-Glutamine + H2O <=> ADP + Orthophosphate + CTP + L-Glutamate (R00573, EC 6.3.4.2). Catalysed by CTP synthase: EYQ97_02365.
Step 4: CTP <=> CDP. Reaction R00570. No gene is listed for this step.

[Further reactions]
Adenine => Hypoxanthine. Adenine + H2O <=> Hypoxanthine + Ammonia (R01244, EC 3.5.4.2). Catalysed by adenine deaminase: ade (EYQ97_01285), EYQ97_13665.
Hypoxanthine => IMP. IMP + Diphosphate <=> Hypoxanthine + 5-Phospho-alpha-D-ribose 1-diphosphate (R01132, EC 2.4.2.8). Catalysed by hypoxanthine phosphoribosyltransferase: hpt (EYQ97_14780).
dGTP => Deoxyguanosine. dGTP + H2O <=> Deoxyguanosine + Triphosphate (R01856, EC 3.1.5.1). Catalysed by dGTPase: EYQ97_05145, EYQ97_07825, EYQ97_10375.
dGMP => Deoxyguanosine. dGMP + H2O <=> Deoxyguanosine + Orthophosphate (R01968, EC 3.1.3.5). Catalysed by 5'-nucleotidase / UDP-sugar diphosphatase: EYQ97_07280.
Deoxyguanosine <=> Guanine. Deoxyguanosine + Orthophosphate <=> Guanine + 2-Deoxy-D-ribose 1-phosphate (R01969, EC 2.4.2.1). Catalysed by purine-nucleoside phosphorylase: EYQ97_08660.
Guanine => GMP. GMP + Diphosphate <=> Guanine + 5-Phospho-alpha-D-ribose 1-diphosphate (R01229, EC 2.4.2.22, 2.4.2.8). Catalysed by hypoxanthine phosphoribosyltransferase: hpt; xanthine phosphoribosyltransferase: EYQ97_16605.
dGMP <=> dGDP. ATP + dGMP <=> ADP + dGDP (R02090, EC 2.7.4.8). Catalysed by guanylate kinase: EYQ97_10395.
Uracil => UMP. UMP + Diphosphate <=> Uracil + 5-Phospho-alpha-D-ribose 1-diphosphate (R00966, EC 2.4.2.9). Catalysed by uracil phosphoribosyltransferase: EYQ97_04525.
UMP => Uridine. UMP + H2O <=> Uridine + Orthophosphate (R00963, EC 3.1.3.5). Catalysed by 5'-nucleotidase / UDP-sugar diphosphatase: EYQ97_07280.
Uridine => UMP. ATP + Uridine <=> ADP + UMP (R00964, EC 2.7.1.48). Catalysed by uridine kinase: EYQ97_10350.
Uridine => UMP. GTP + Uridine <=> GDP + UMP (R00968, EC 2.7.1.48). Catalysed by uridine kinase: EYQ97_10350.
Uridine <=> Uracil. Uridine + Orthophosphate <=> Uracil + alpha-D-Ribose 1-phosphate (R01876, EC 2.4.2.2). Catalysed by pyrimidine-nucleoside phosphorylase: EYQ97_00260.
CMP => Cytidine. CMP + H2O <=> Cytidine + Orthophosphate (R00511, EC 3.1.3.5). Catalysed by 5'-nucleotidase / UDP-sugar diphosphatase: EYQ97_07280.
Cytidine => CMP. ATP + Cytidine <=> ADP + CMP (R00513, EC 2.7.1.48). Catalysed by uridine kinase: EYQ97_10350.
CMP <=> CDP. ATP + CMP <=> ADP + CDP (R00512, EC 2.7.4.25). Catalysed by CMP/dCMP kinase: EYQ97_08440, EYQ97_10980.
Cytidine => CMP. GTP + Cytidine <=> GDP + CMP (R00517, EC 2.7.1.48). Catalysed by uridine kinase: EYQ97_10350.
Cytidine => Uridine. Cytidine + H2O <=> Uridine + Ammonia (R01878, EC 3.5.4.5). Catalysed by cytidine deaminase: cdd (EYQ97_06475).
Cytidine <=> Cytosine. Cytidine + Orthophosphate <=> Cytosine + alpha-D-Ribose 1-phosphate (R02296, EC 2.4.2.2). Catalysed by pyrimidine-nucleoside phosphorylase: EYQ97_00260.
dCMP => dUMP. dCMP + H2O <=> dUMP + Ammonia (R01663, EC 3.5.4.12). Catalysed by dCMP deaminase: EYQ97_02025.
dUMP => dUDP. ATP + dUMP <=> ADP + dUDP (R02098, EC 2.7.4.9). Catalysed by dTMP kinase: EYQ97_17105.
dUMP => Deoxyuridine. dUMP + H2O <=> Deoxyuridine + Orthophosphate (R02102, EC 3.1.3.5). Catalysed by 5'-nucleotidase / UDP-sugar diphosphatase: EYQ97_07280.
dCMP => Deoxycytidine. dCMP + H2O <=> Deoxycytidine + Orthophosphate (R01664, EC 3.1.3.5). Catalysed by 5'-nucleotidase / UDP-sugar diphosphatase: EYQ97_07280.
dCMP <=> dCDP. ATP + dCMP <=> ADP + dCDP (R01665, EC 2.7.4.25). Catalysed by CMP/dCMP kinase: EYQ97_08440, EYQ97_10980.
Deoxycytidine => Deoxyuridine. Deoxycytidine + H2O <=> Deoxyuridine + Ammonia (R02485, EC 3.5.4.5). Catalysed by cytidine deaminase: cdd.
dTMP => Thymidine. dTMP + H2O <=> Thymidine + Orthophosphate (R01569, EC 3.1.3.5). Catalysed by 5'-nucleotidase / UDP-sugar diphosphatase: EYQ97_07280.
Thymidine <=> Thymine. Thymidine + Orthophosphate <=> Thymine + 2-Deoxy-D-ribose 1-phosphate (R01570, EC 2.4.2.2). Catalysed by pyrimidine-nucleoside phosphorylase: EYQ97_00260.
dTTP => dTMP. dTTP + H2O <=> dTMP + Diphosphate (R11323, EC 3.6.1.-). Catalysed by nucleoside triphosphate pyrophosphatase: EYQ97_11860.
Adenosine <=> Adenine. Adenosine + Orthophosphate <=> Adenine + alpha-D-Ribose 1-phosphate (R01561, EC 2.4.2.1). Catalysed by purine-nucleoside phosphorylase: EYQ97_08660; purine-nucleoside/S-methyl-5'-thioadenosine phosphorylase / adenosine deaminase: pgeF.
Xanthine => Xanthosine 5'-phosphate. Xanthosine 5'-phosphate + Diphosphate <=> Xanthine + 5-Phospho-alpha-D-ribose 1-diphosphate (R02142, EC 2.4.2.22, 2.4.2.8). Catalysed by hypoxanthine phosphoribosyltransferase: hpt; xanthine phosphoribosyltransferase: EYQ97_16605.
Xanthosine 5'-phosphate => Xanthosine. Xanthosine 5'-phosphate + H2O <=> Xanthosine + Orthophosphate (R02719, EC 3.1.3.5). Catalysed by 5'-nucleotidase / UDP-sugar diphosphatase: EYQ97_07280.
Xanthosine <=> Xanthine. Xanthosine + Orthophosphate <=> Xanthine + alpha-D-Ribose 1-phosphate (R02297, EC 2.4.2.1). Catalysed by purine-nucleoside phosphorylase: EYQ97_08660.
ATP => dATP. ATP + Formate <=> dATP + CO2 + H2O (R11634, EC 1.1.98.6). Catalysed by ribonucleoside-triphosphate reductase (formate): nrdD (EYQ97_00310), EYQ97_01875, nrdD (EYQ97_09475).
GTP => dGTP. GTP + Formate <=> dGTP + CO2 + H2O (R11633, EC 1.1.98.6). Catalysed by ribonucleoside-triphosphate reductase (formate): nrdD, EYQ97_01875.
UTP => UMP. UTP + H2O <=> UMP + Diphosphate (R00662, EC 3.6.1.-). Catalysed by nucleoside triphosphate pyrophosphatase: EYQ97_11860.
UTP => dUTP. UTP + Formate <=> dUTP + CO2 + H2O (R11635, EC 1.1.98.6). Catalysed by ribonucleoside-triphosphate reductase (formate): nrdD, EYQ97_01875.
CTP => CMP. CTP + H2O <=> CMP + Diphosphate (R00515, EC 3.6.1.-). Catalysed by nucleoside triphosphate pyrophosphatase: EYQ97_11860.
CTP => dCTP. CTP + Formate <=> dCTP + CO2 + H2O (R11636, EC 1.1.98.6). Catalysed by ribonucleoside-triphosphate reductase (formate): nrdD, EYQ97_01875.
XTP => Xanthosine 5'-phosphate. XTP + H2O <=> Xanthosine 5'-phosphate + Diphosphate (R02720, EC 3.6.1.66). Catalysed by XTP/dITP diphosphohydrolase: EYQ97_13760.
dITP => 2'-Deoxyinosine 5'-phosphate. dITP + H2O <=> 2'-Deoxyinosine 5'-phosphate + Diphosphate (R03531, EC 3.6.1.66). Catalysed by XTP/dITP diphosphohydrolase: EYQ97_13760.
2'-Deoxyinosine 5'-phosphate => Deoxyinosine. 2'-Deoxyinosine 5'-phosphate + H2O <=> Deoxyinosine + Orthophosphate (R12958, EC 3.1.3.5). Catalysed by 5'-nucleotidase / UDP-sugar diphosphatase: EYQ97_07280.
Deoxyinosine <=> Hypoxanthine. Deoxyinosine + Orthophosphate <=> Hypoxanthine + 2-Deoxy-D-ribose 1-phosphate (R02748, EC 2.4.2.1). Catalysed by purine-nucleoside phosphorylase: EYQ97_08660.
dAMP <=> dADP. ATP + dAMP <=> ADP + dADP (R01547, EC 2.7.4.3). Catalysed by adenylate kinase: EYQ97_01800.
dAMP => Deoxyadenosine. dAMP + H2O <=> Deoxyadenosine + Orthophosphate (R02088, EC 3.1.3.5). Catalysed by 5'-nucleotidase / UDP-sugar diphosphatase: EYQ97_07280.
Deoxyadenosine <=> Adenine. Deoxyadenosine + Orthophosphate <=> Adenine + 2-Deoxy-D-ribose 1-phosphate (R02557, EC 2.4.2.1). Catalysed by purine-nucleoside phosphorylase: EYQ97_08660.

[Modules complete in this genome]
Guanine ribonucleotide degradation, GMP => Urate (M00959)
Adenine ribonucleotide degradation, AMP => Urate (M00958)
